One subsystem of AGORA2 Enterococcus faecalis ATCC 27275, a genome-scale metabolic model of Enterococcus faecalis ATCC 27275, version 2.01: 21 reactions and 32 genes.

1. ATP:erythritol 4-phosphotransferase
   ATP + Erythritol ⇌ ADP + D-Erythritol 4-phosphate  (cytosol)
   Genes: UO9_RS12445 or WP_002357138.1

2. Fructose-2, 6-Bisphosphate 2-Phosphatase, EC 3.1.3.46
   beta-D-fructofuranose 2,6-bisphosphate(4-) + H2O → D-Fructose 6-phosphate + phosphate  (cytosol)
   Genes: UO9_RS03945 or WP_002386325.1
   KEGG R02731; MetaNetX MNXR99466

3. ADP:D-fructose-6-phosphate 1-phosphotransferase
   ADP + D-Fructose 6-phosphate ⇌ AMP + D-Fructose 1,6-bisphosphate + H+  (cytosol)
   Genes: UO9_RS16450 or WP_002365270.1

4. ITP:D-fructose-6-phosphate 1-phosphotransferase
   D-Fructose 6-phosphate + ITP(3-) ⇌ D-Fructose 1,6-bisphosphate + H+ + IDP(3-)  (cytosol)
   Genes: UO9_RS06895

5. mannitol-1-phosphate 5-dehydrogenase, EC 1.1.1.17
   D-Mannitol 1-phosphate + NAD+ ⇌ D-Fructose 6-phosphate + H+ + NADH  (cytosol)
   Genes: (WP_002355280.1 or UO9_RS05255) or (WP_002355280.1 or UO9_RS05255)
   MetaNetX MNXR83262

6. Mannose-6-Phosphate Isomerase, EC 5.3.1.8
   D-Mannose 6-phosphate ⇌ D-Fructose 6-phosphate  (cytosol)
   Genes: WP_002359619.1 or UO9_RS14740
   KEGG R01819; MetaNetX MNXR101382

7. sorbitol-6-phosphate dehydrogenase, EC 1.1.1.140
   NAD+ + D-Sorbitol 6-phosphate ⇌ D-Fructose 6-phosphate + H+ + NADH  (cytosol)
   Genes: (UO9_RS03550 or WP_002364609.1) or (WP_002364609.1 or UO9_RS03550)
   MetaNetX MNXR84172

8. UTP:D-Fructose-6-Phosphate 1-Phosphotransferase
   D-Fructose 6-phosphate + UTP → D-Fructose 1,6-bisphosphate + H+ + UDP  (cytosol)
   Genes: UO9_RS06895
   MetaNetX MNXR105312

9. Fucokinase, EC 2.7.1.52
   ATP + L-fucose → ADP + L-Fucose 1-phosphate + H+  (cytosol)
   Genes: WP_002361246.1 or UO9_RS06670 or WP_002363177.1 or UO9_RS06790
   MetaNetX MNXR99595

10. Hexokinase (D-Mannose:ATP), EC 2.7.1.1, 2.7.1.7
   ATP + D-Mannose → ADP + H+ + D-Mannose 6-phosphate  (cytosol)
   Rhea 11031; KEGG R01326; MetaNetX MNXR95795

11. Phosphomannomutase, EC 5.4.2.8
   D-Mannose 1-phosphate ⇌ D-Mannose 6-phosphate  (cytosol)
   Genes: UO9_RS14175
   Rhea 11143; KEGG R01818; MetaNetX MNXR101729

12. L-rhamnose isomerase, EC 5.3.1.14
   L-Rhamnose ⇌ L-Rhamnulose  (cytosol)
   Genes: (WP_002364951.1 or UO9_RS05355) or (WP_002364951.1 or UO9_RS05355)
   MetaNetX MNXR4630

13. rhamnulokinase, EC 2.7.1.5
   ATP + L-Rhamnulose → ADP + H+ + L-Rhamnulose 1-phosphate  (cytosol)
   Genes: UO9_RS05350 or WP_002364952.1
   MetaNetX MNXR4631

14. Rhamnulose-1-phosphate aldolase, EC 4.1.2.19
   L-Rhamnulose 1-phosphate ⇌ Dihydroxyacetone phosphate + (S)-lactaldehyde  (cytosol)
   Genes: WP_002402036.1 or UO9_RS05360
   MetaNetX MNXR84117

15. D-Fructose 1-Phosphate D-Glyceraldehyde-3-Phosphate-Lyase, EC 4.1.2.13
   D-Fructose 1-phosphate ⇌ Dihydroxyacetone phosphate + D-Glyceraldehyde  (cytosol)
   Genes: UO9_RS09275
   Rhea 30854; KEGG R02568; MetaNetX MNXR99460

16. Triokinase, EC 2.7.1.28
   ATP + D-Glyceraldehyde → ADP + Glyceraldehyde 3-phosphate + H+  (cytosol)
   Genes: WP_002356517.1 or UO9_RS14995
   KEGG R01059; MetaNetX MNXR104940

17. salicylaldehyde:NAD+ oxidoreductase
   H2O + NAD+ + Salicylaldehyde ⇌ 2 H+ + NADH + Salicylic acid, o-Hydroxybenzoic acid  (cytosol)
   Genes: WP_002381968.1 or UO9_RS09330

18. xylose isomerase, EC 5.3.1.5
   D-glucose ⇌ D-Fructose  (cytosol)
   Genes: WP_002365621.1 or UO9_RS10540
   MetaNetX MNXR93649

19. Hexokinase (D-Fructose:ATP), EC 2.7.1.1, 2.7.1.4
   ATP + D-Fructose → ADP + D-Fructose 6-phosphate + H+  (cytosol)
   KEGG R00867; MetaNetX MNXR100614

20. Ketohexokinase, EC 2.7.1.3
   ATP + D-Fructose → ADP + D-Fructose 1-phosphate + H+  (cytosol)
   Genes: UO9_RS04275
   Rhea 18148; KEGG R00866; MetaNetX MNXR100936

21. UTP:D-Tagatose 6-phosphate 1-phosphotransferase
   D-Tagatose 6-phosphate + UTP ⇌ H+ + D-Tagatose 1,6-biphosphate + UDP  (cytosol)
   Genes: UO9_RS06895

Subsystem: Fructose and mannose metabolism